One subsystem of 1262846.0 (lanl/friendlyNets), a genome-scale metabolic model of Clostridium sp. CAG:914: 6 reactions and 5 genes.
The model file names no subsystems; reactions are grouped by the subsystem or pathway that their identifiers have in BiGG, VMH, KEGG or MetaCyc, so a group may be only a fragment of its pathway.

1. sedoheptulose-7-phosphate:D-glyceraldehyde-3-phosphate glyceronetransferase, EC 2.2.1.2
   D-fructose-6-phosphate + D-Erythrose4-phosphate => Glyceraldehyde3-phosphate + Sedoheptulose7-phosphate  (cytosol)

2. Sedoheptulose-7-phosphate:D-glyceraldehyde-3-phosphate glycolaldehyde transferase, EC 2.2.1.1
   Sedoheptulose7-phosphate + Glyceraldehyde3-phosphate <=> ribose-5-phosphate + D-Xylulose5-phosphate  (cytosol)
   Genes: CDE94997.1

3. D-ribose-5-phosphate aldose-ketose-isomerase, EC 5.3.1.6
   ribose-5-phosphate <=> D-Ribulose5-phosphate  (cytosol)
   Genes: CDE95841.1

4. D-Ribulose-5-phosphate 3-epimerase, EC 5.1.3.1
   D-Ribulose5-phosphate <=> D-Xylulose5-phosphate  (cytosol)
   Genes: CDE95461.1

5. D-Xylulose 5-phosphate D-glyceraldehyde-3-phosphate-lyase (adding phosphate; acetyl-phosphate-forming), EC 4.1.2.22, 4.1.2.9
   Phosphate + D-Xylulose5-phosphate => H2O + Glyceraldehyde3-phosphate + Acetylphosphate  (cytosol)
   Genes: CDE96087.1

6. ATP:D-ribose-5-phosphate diphosphotransferase, EC 2.7.6.1
   ATP + ribose-5-phosphate <=> AMP + H+ + PRPP  (cytosol)
   Genes: CDE96149.1

Subsystem: Pentose phosphate pathway